TBepi3475 (joshamilton/Hamilton_acI_2017): Porphyrin and chlorophyll metabolism
Organism: an organism or community that the file does not name
4 reactions and 4 genes.
The model file names no subsystems; reactions are grouped by the subsystem or pathway that their identifiers have in BiGG, VMH, KEGG or MetaCyc, so a group may be only a fragment of its pathway.

1. (S)-4-Amino-5-oxopentanoate 4,5-aminomutase (rxn01629_c), EC 5.4.3.8
   5-Aminolevulinate <=> L-Glutamate1-semialdehyde  (cytosol)
   Genes: TBepi3475_CDS_1534

2. Heme O synthase (rxn08707_c), EC 2.5.1.-
   Heme + Farnesyldiphosphate <=> hemeO  (cytosol)
   Genes: TBepi3475_CDS_1841

3. L-Glutamate:tRNA(Glu) ligase (AMP-forming) (rxn06937_c), EC 6.1.1.17, 6.1.1.24
   L-Glutamate + tRNA-Glu => L-Glutamyl-tRNA-Glu  (cytosol)
   Genes: TBepi3475_CDS_1011

4. Coproporphyrinogen:oxygen oxidoreductase(decarboxylating) (rxn02303_c), EC 1.3.3.3
   CoproporphyrinogenIII <=> ProtoporphyrinogenIX  (cytosol)
   Genes: TBepi3475_CDS_1440